Cardiolipin Biosynthesis CL(16:0/22:5(7Z,10Z,13Z,16Z,19Z)/18:0/22:5(4Z,7Z,10Z,13Z,16Z)) (SMP0077605, PW078621)

Organism: Bos taurus
Category: Metabolic

Summary:
Cardiolipin (CL) is an important component of the inner mitochondrial membrane where it constitutes about 20% of the total lipid composition. It is essential for the optimal function of numerous enzymes that are involved in mitochondrial energy metabolism. (Wikipedia) Cardiolipin biosynthesis occurs mainly in the mitochondria, but there also exists an alternative synthesis route for CDP-diacylglycerol that takes place in the endoplasmic reticulum. This second route may supplement this pathway. All membrane-localized enzymes are coloured dark green in the image. First, dihydroxyacetone phosphate (or glycerone phosphate) from glycolysis is used by the cytosolic enzyme glycerol-3-phosphate dehydrogenase [NAD(+)] to synthesize sn-glycerol 3-phosphate. Second, the mitochondrial outer membrane enzyme glycerol-3-phosphate acyltransferase esterifies an acyl-group to the sn-1 position of sn-glycerol 3-phosphate to form 1-acyl-sn-glycerol 3-phosphate (lysophosphatidic acid or LPA). Third, the enzyme 1-acyl-sn-glycerol-3-phosphate acyltransferase converts LPA into phosphatidic acid (PA or 1,2-diacyl-sn-glycerol 3-phosphate) by esterifying an acyl-group to the sn-2 position of the glycerol backbone. PA is then transferred to the inner mitochondrial membrane to continue cardiolipin synthesis. Fourth, magnesium-dependent phosphatidate cytidylyltransferase catalyzes the conversion of PA into CDP-diacylglycerol. Fifth, CDP-diacylglycerol--glycerol-3-phosphate 3-phosphatidyltransferase synthesizes phosphatidylglycerophosphate (PGP). Sixth, phosphatidylglycerophosphatase and protein-tyrosine phosphatase dephosphorylates PGP to form phosphatidylglycerol (PG). Last, cardiolipin synthase catalyzes the synthesis of cardiolipin by transferring a phosphatidyl group from a second CDP-diacylglycerol to PG. It requires a divalent metal cation cofactor.

Reactions:
1. NADH + Dihydroxyacetone phosphate + Hydrogen Ion => NAD + Glycerol 3-phosphate; catalysed by Glycerol-3-phosphate dehydrogenase [NAD(+)], cytoplasmic (GPD1)
2. Palmityl-CoA + Glycerol 3-phosphate => Coenzyme A + LPA(16:0/0:0); catalysed by Dihydroxyacetone phosphate acyltransferase (GNPAT)
3. Clupanodonoyl-CoA + LPA(16:0/0:0) => Coenzyme A + PA(16:0/22:5(7Z,10Z,13Z,16Z,19Z)); catalysed by 1-acyl-sn-glycerol-3-phosphate acyltransferase delta (AGPAT4)
4. Transport: PA(16:0/22:5(7Z,10Z,13Z,16Z,19Z)) [Mitochondrial Outer Membrane] => PA(16:0/22:5(7Z,10Z,13Z,16Z,19Z)) [Mitochondrial Inner Membrane]
5. PA(16:0/22:5(7Z,10Z,13Z,16Z,19Z)) + Cytidine triphosphate => CDP-DG(16:0/22:5(7Z,10Z,13Z,16Z,19Z)) + Pyrophosphate; catalysed by Phosphatidate cytidylyltransferase 2 (CDS2); EC 2.7.7.41
6. CDP-DG(16:0/22:5(7Z,10Z,13Z,16Z,19Z)) + Glycerol 3-phosphate => Cytidine monophosphate + PGP(16:0/22:5(7Z,10Z,13Z,16Z,19Z)); catalysed by CDP-diacylglycerol--glycerol-3-phosphate 3-phosphatidyltransferase, mitochondrial (PGS1); EC 2.7.8.5
7. Water + PGP(16:0/22:5(7Z,10Z,13Z,16Z,19Z)) => PG(16:0/22:5(7Z,10Z,13Z,16Z,19Z)) + Phosphate; catalysed by Protein tyrosine phosphatase, mitochondrial 1 (PTPMT1)
8. CDP-DG(18:0/22:5(4Z,7Z,10Z,13Z,16Z)) + PG(16:0/22:5(7Z,10Z,13Z,16Z,19Z)) => Cytidine monophosphate + CL(16:0/22:5(7Z,10Z,13Z,16Z,19Z)/18:0/22:5(4Z,7Z,10Z,13Z,16Z)); catalysed by CRLS1 protein (CRLS1)

Linked pathways:
Glycolysis via Dihydroxyacetone phosphate

Proteins:
Glycerol-3-phosphate dehydrogenase [NAD(+)], cytoplasmic (GPD1, Q5EA88); Phosphatidate cytidylyltransferase 2 (CDS2, A0JNC1); Dihydroxyacetone phosphate acyltransferase (GNPAT, A4IF87); CDP-diacylglycerol--glycerol-3-phosphate 3-phosphatidyltransferase, mitochondrial (PGS1, Q2KJ28); CRLS1 protein (CRLS1, A5PJS7); Protein tyrosine phosphatase, mitochondrial 1 (PTPMT1, Q2NKZ7); 1-acyl-sn-glycerol-3-phosphate acyltransferase delta (AGPAT4, Q5E9R2)

Metabolites:
CDP-DG(16:0/22:5(7Z,10Z,13Z,16Z,19Z)); CDP-DG(18:0/22:5(4Z,7Z,10Z,13Z,16Z)); CL(16:0/22:5(7Z,10Z,13Z,16Z,19Z)/18:0/22:5(4Z,7Z,10Z,13Z,16Z)); Clupanodonoyl-CoA; Coenzyme A; Cytidine monophosphate; Cytidine triphosphate; Dihydroxyacetone phosphate; Glycerol 3-phosphate; Hydrogen Ion; LPA(16:0/0:0); NAD; NADH; PA(16:0/22:5(7Z,10Z,13Z,16Z,19Z)); PG(16:0/22:5(7Z,10Z,13Z,16Z,19Z)); PGP(16:0/22:5(7Z,10Z,13Z,16Z,19Z)); Palmityl-CoA; Phosphate; Pyrophosphate; Water